Aliivibrio_sp_A11_bc57_testmultiplegenomes (TheMEMOLab/SalmonMicrobialGenomeAtlas_SMGA): Vitamin B2 metabolism
Organism: an organism or community that the file does not name
10 reactions and 13 genes.

reaction | equation | compartment | EC | gene rule | PMID
3,4-Dihydroxy-2-butanone-4-phosphate synthase | D-ribulose 5-phosphate(2-) => 3,4-dihydroxy-2-butanone 4-phosphate + Formate + H+ | cytosol | 4.1.99.12 | Aliivibrio_sp._A11_bc57__testmultiplegenomes.RAST.CDS.1541 | -
riboflavin synthase | 4-(1-D-Ribitylamino)-5-aminouracil + 3,4-dihydroxy-2-butanone 4-phosphate => 6,7-Dimethyl-8-(1-D-ribityl)lumazine + 2 H2O + phosphate | cytosol | 2.5.1.78, 2.5.1.9 | Aliivibrio_sp._A11_bc57__testmultiplegenomes.RAST.CDS.1540 | -
riboflavin synthase | 2 6,7-Dimethyl-8-(1-D-ribityl)lumazine => 4-(1-D-Ribitylamino)-5-aminouracil + Riboflavin | cytosol | 2.5.1.9 | Aliivibrio_sp._A11_bc57__testmultiplegenomes.RAST.CDS.723 or Aliivibrio_sp._A11_bc57__testmultiplegenomes.RAST.CDS.1542 | -
Riboflavin Kinase | ATP + Riboflavin => ADP + FMN + H+ | cytosol | 2.7.1.26 | Aliivibrio_sp._A11_bc57__testmultiplegenomes.RAST.CDS.1786 | -
FMN Adenylyltransferase | ATP + FMN + H+ => FAD + Diphosphate | cytosol | 2.7.7.2 | Aliivibrio_sp._A11_bc57__testmultiplegenomes.RAST.CDS.1786 | -
GTP cyclohydrolase II | GTP + 3 H2O => 2,5-Diamino-6-hydroxy-4-(5-phosphoribosylamino)-pyrimidine + Formate + 2 H+ + Diphosphate | cytosol | - | Aliivibrio_sp._A11_bc57__testmultiplegenomes.RAST.CDS.1541 or Aliivibrio_sp._A11_bc57__testmultiplegenomes.RAST.CDS.1009 | -
diaminohydroxyphosphoribosylaminopyrimidine deaminase | 2,5-Diamino-6-hydroxy-4-(5-phosphoribosylamino)-pyrimidine + H2O + H+ => 5-Amino-6-(5-phosphoribosylamino)uracil + Ammonium | cytosol | - | Aliivibrio_sp._A11_bc57__testmultiplegenomes.RAST.CDS.1543 | -
5-amino-6-(5-phosphoribosylamino)uracil reductase | 5-Amino-6-(5-phosphoribosylamino)uracil + H+ + NADPH => 5-Amino-6-(5-phosphoribitylamino)uracil + NADP+ | cytosol | 1.1.1.193 | Aliivibrio_sp._A11_bc57__testmultiplegenomes.RAST.CDS.1543 | -
GTP diphosphokinase | ATP + GTP => AMP + Guanosine 3-diphosphate 5-triphosphate + H+ | cytosol | 2.7.6.5 | Aliivibrio_sp._A11_bc57__testmultiplegenomes.RAST.CDS.2732 or Aliivibrio_sp._A11_bc57__testmultiplegenomes.RAST.CDS.2156 | -
5-Nucleotidase (dTMP) | H2O + NMN => phosphate + N-Ribosylnicotinamide | cytosol | 3.1.3.35, 3.1.3.5, 3.1.3.89 | (Aliivibrio_sp._A11_bc57__testmultiplegenomes.RAST.CDS.3465 or Aliivibrio_sp._A11_bc57__testmultiplegenomes.RAST.CDS.568 or Aliivibrio_sp._A11_bc57__testmultiplegenomes.RAST.CDS.1463) or Aliivibrio_sp._A11_bc57__testmultiplegenomes.RAST.CDS.2741 | -